Amino sugar and nucleotide sugar metabolism - Corynebacterium diphtheriae PW8
KEGG pathway cdw00520
Organism: Corynebacterium diphtheriae PW8 (Prokaryotes > Bacteria > Actinomycetota > Corynebacterium)
Projected from a reference pathway through KEGG orthologs, so not all of it need apply to this organism.
Class: Metabolism > Glycan biosynthesis and metabolism

UDP-MurNAc biosynthesis, Fru-6P => UDP-MurNAc (module M00995, complete in this genome)
1. D-Fructose 6-phosphate => D-Glucosamine 6-phosphate. L-Glutamine + D-Fructose 6-phosphate <=> L-Glutamate + D-Glucosamine 6-phosphate (R00768, EC 2.6.1.16). Catalysed by glutamine---fructose-6-phosphate transaminase (isomerizing): glmS (CDPW8_1692).
2. D-Glucosamine 6-phosphate <=> alpha-D-Glucosamine 1-phosphate. alpha-D-Glucosamine 1-phosphate <=> D-Glucosamine 6-phosphate (R02060, EC 5.4.2.10). Catalysed by phosphoglucosamine mutase: pmmC (CDPW8_0561).
3. alpha-D-Glucosamine 1-phosphate => N-Acetyl-alpha-D-glucosamine 1-phosphate. Acetyl-CoA + alpha-D-Glucosamine 1-phosphate <=> CoA + N-Acetyl-alpha-D-glucosamine 1-phosphate (R05332, EC 2.3.1.157). Catalysed by bifunctional UDP-N-acetylglucosamine pyrophosphorylase / glucosamine-1-phosphate N-acetyltransferase: glmU (CDPW8_0871).
4. N-Acetyl-alpha-D-glucosamine 1-phosphate => UDP-N-acetyl-alpha-D-glucosamine. UTP + N-Acetyl-alpha-D-glucosamine 1-phosphate <=> Diphosphate + UDP-N-acetyl-alpha-D-glucosamine (R00416, EC 2.7.7.23). Catalysed by bifunctional UDP-N-acetylglucosamine pyrophosphorylase / glucosamine-1-phosphate N-acetyltransferase: glmU.
5. UDP-N-acetyl-alpha-D-glucosamine => UDP-N-acetyl-3-(1-carboxyvinyl)-D-glucosamine. Phosphoenolpyruvate + UDP-N-acetyl-alpha-D-glucosamine <=> UDP-N-acetyl-3-(1-carboxyvinyl)-D-glucosamine + Orthophosphate (R00660, EC 2.5.1.7). Catalysed by UDP-N-acetylglucosamine 1-carboxyvinyltransferase: murA (CDPW8_1859).
6. UDP-N-acetyl-3-(1-carboxyvinyl)-D-glucosamine => UDP-N-acetylmuramate. UDP-N-acetylmuramate + NAD+ <=> UDP-N-acetyl-3-(1-carboxyvinyl)-D-glucosamine + NADH + H+ (R03191, EC 1.3.1.98). Catalysed by UDP-N-acetylmuramate dehydrogenase: murB (CDPW8_0385). Alternatively: UDP-N-acetylmuramate + NADP+ <=> UDP-N-acetyl-3-(1-carboxyvinyl)-D-glucosamine + NADPH + H+ (R03192, EC 1.3.1.98). Catalysed by UDP-N-acetylmuramate dehydrogenase: murB.

UDP-Glc biosynthesis, Glc => UDP-Glc (module M00549, complete in this genome)
1. alpha-D-Glucose => alpha-D-Glucose 6-phosphate. ATP + alpha-D-Glucose <=> ADP + alpha-D-Glucose 6-phosphate (R01786, EC 2.7.1.2). Catalysed by glucokinase: CDPW8_0518, glk (CDPW8_1609). Alternatively: Polyphosphate + alpha-D-Glucose <=> Polyphosphate + alpha-D-Glucose 6-phosphate (R02189, EC 2.7.1.63). Catalysed by polyphosphate glucokinase: ppgK (CDPW8_1394).
2. alpha-D-Glucose 6-phosphate <=> D-Glucose 1-phosphate. D-Glucose 1-phosphate <=> alpha-D-Glucose 6-phosphate (R00959, EC 5.4.2.2). Catalysed by phosphoglucomutase: pgm (CDPW8_1854).
3. D-Glucose 1-phosphate <=> UDP-glucose. UTP + D-Glucose 1-phosphate <=> Diphosphate + UDP-glucose (R00289, EC 2.7.7.9). Catalysed by UTP--glucose-1-phosphate uridylyltransferase: galU (CDPW8_0834).

GDP-Man biosynthesis, Fru-6P => GDP-Man (module M01000, complete in this genome)
1. D-Fructose 6-phosphate <=> D-Mannose 6-phosphate. D-Mannose 6-phosphate <=> D-Fructose 6-phosphate (R00772, EC 5.3.1.8). Catalysed by mannose-6-phosphate isomerase: manA (CDPW8_0688).
2. D-Mannose 6-phosphate <=> D-Mannose 1-phosphate (R01818, EC 5.4.2.8). Catalysed by phosphomannomutase: pmmB (CDPW8_0289), pmmA (CDPW8_0686).
3. D-Mannose 1-phosphate <=> GDP-mannose. GTP + D-Mannose 1-phosphate <=> Diphosphate + GDP-mannose (R00885, EC 2.7.7.13). Catalysed by mannose-1-phosphate guanylyltransferase: CDPW8_0682.

UDP-Gal biosynthesis, Gal => UDP-Gal (module M00554, complete in this genome)
1. alpha-D-Galactose => alpha-D-Galactose 1-phosphate. ATP + alpha-D-Galactose <=> ADP + alpha-D-Galactose 1-phosphate (R01092, EC 2.7.1.6). Catalysed by galactokinase: galK (CDPW8_0980), CDPW8_1665.
2. alpha-D-Galactose 1-phosphate <=> UDP-alpha-D-galactose. UDP-glucose + alpha-D-Galactose 1-phosphate <=> D-Glucose 1-phosphate + UDP-alpha-D-galactose (R00955, EC 2.7.7.12). Catalysed by UDPglucose--hexose-1-phosphate uridylyltransferase: galT (CDPW8_0979).

UDP-Galf biosynthesis, UDP-Glc => UDP-Galf (module M01004, complete in this genome)
1. UDP-glucose <=> UDP-alpha-D-galactose (R00291, EC 5.1.3.2). Catalysed by UDP-glucose 4-epimerase: galE (CDPW8_1405).
2. UDP-alpha-D-galactose <=> UDP-alpha-D-galactofuranose (R00505, EC 5.4.99.9). Catalysed by UDP-galactopyranose mutase: glf (CDPW8_2168).

Further reactions
- UDP-glucose => UDP-glucuronate. UDP-glucose + H2O + 2 NAD+ <=> UDP-glucuronate + 2 NADH + 2 H+ (R00286, EC 1.1.1.22). Catalysed by UDPglucose 6-dehydrogenase: CDPW8_2111.
- D-Glucosamine 6-phosphate => D-Fructose 6-phosphate. D-Glucosamine 6-phosphate + H2O <=> D-Fructose 6-phosphate + Ammonia (R00765, EC 3.5.99.6). Catalysed by glucosamine-6-phosphate deaminase: CDPW8_0521.
- N-Acetyl-D-mannosamine 6-phosphate <=> N-Acetyl-D-glucosamine 6-phosphate. N-Acetyl-D-glucosamine 6-phosphate <=> N-Acetyl-D-mannosamine 6-phosphate (R02087, EC 5.1.3.9). Catalysed by N-acylglucosamine-6-phosphate 2-epimerase: CDPW8_0519.
- N-Acetyl-D-glucosamine 6-phosphate => D-Glucosamine 6-phosphate. N-Acetyl-D-glucosamine 6-phosphate + H2O <=> D-Glucosamine 6-phosphate + Acetate (R02059, EC 3.5.1.25). Catalysed by N-acetylglucosamine-6-phosphate deacetylase: CDPW8_0520.
- Chitobiose => N-Acetyl-D-glucosamine. Chitobiose + H2O <=> 2 N-Acetyl-D-glucosamine (R00022, EC 3.2.1.52). Catalysed by beta-N-acetylhexosaminidase: CDPW8_2134.
- alpha-D-Glucose 6-phosphate <=> beta-D-Fructose 6-phosphate (R02740, EC 5.3.1.9). Catalysed by glucose-6-phosphate isomerase: pgi (CDPW8_0804).
- alpha-D-Glucose 6-phosphate <=> D-Fructose 6-phosphate (R13199, EC 5.3.1.9). Catalysed by glucose-6-phosphate isomerase: pgi.
- D-Glucose 1-phosphate <=> ADP-glucose. ATP + D-Glucose 1-phosphate <=> Diphosphate + ADP-glucose (R00948, EC 2.7.7.27). Catalysed by glucose-1-phosphate adenylyltransferase: CDPW8_0956.
- D-Glucose 1-phosphate => dTDP-glucose. dTTP + D-Glucose 1-phosphate <=> Diphosphate + dTDP-glucose (R02328, EC 2.7.7.24). Catalysed by glucose-1-phosphate thymidylyltransferase: rmlA (CDPW8_0363).
- UDP-L-arabinose <=> UDP-L-arabinofuranose (R09009, EC 5.4.99.9). Catalysed by UDP-galactopyranose mutase: glf.

Modules complete in this genome
- UDP-Glc biosynthesis, Glc => UDP-Glc (M00549)
- UDP-Gal biosynthesis, Gal => UDP-Gal (M00554)
- UDP-GlcNAc biosynthesis, prokaryotes, Fru-6P => UDP-GlcNAc (M00909)
- UDP-MurNAc biosynthesis, Fru-6P => UDP-MurNAc (M00995)
- UDP-Galf biosynthesis, UDP-Glc => UDP-Galf (M01004)
- GDP-Man biosynthesis, Fru-6P => GDP-Man (M01000)
